Glycolysis / Gluconeogenesis in Aggregatibacter actinomycetemcomitans
Subsystem of 714.700 (emmamglass/ProbioticsAndWomensHealth), a genome-scale metabolic model of Aggregatibacter actinomycetemcomitans. It holds 26 reactions and 32 genes.
The model file names no subsystems; reactions are grouped by the subsystem or pathway that their identifiers have in BiGG, VMH, KEGG or MetaCyc, so a group may be only a fragment of its pathway.
Gene identifiers with a prefix, such as aao:ANH9381_2191, appear to be sequence matches in KEGG and can belong to other species.

1. ALCOHOL-DEHYDROG-RXN, EC 1.1.1.1, 1.1.1.71
   Ethanol + NAD <-> NADH + H+ + Acetaldehyde  (cytosol)
   Genes: aao:ANH9381_2191 or aat:D11S_0807 or aao:ANH9381_0908

2. ATP:alpha-D-glucose 6-phosphotransferase, EC 2.7.1.1, 2.7.1.2
   ALPHA-D-GLUCOSE + ATP <-> 6-O-phosphonato-alpha-D-glucopyranose + ADP + H+  (cytosol)
   Genes: tki:TKV_c10940 or buz:AYM40_03890 or mnr:ACZ75_24340 or toc:Toce_1809

3. Protein-N(pai)-phosphohistidine:sugar N(pai)-phosphotransferase, EC 2.7.1.69
   Protein N-pros-phosphohistidine + ALPHA-D-GLUCOSE <-> Protein histidine + 6-O-phosphonato-alpha-D-glucopyranose  (cytosol)
   Genes: aat:D11S_0975 or aao:ANH9381_1487

4. Protein-N(pai)-phosphohistidine:sugar N(pai)-phosphotransferase, EC 2.7.1.69
   Salicin + Protein N-pros-phosphohistidine <-> Salicin-6P + Protein histidine  (cytosol)
   Genes: aat:D11S_0975

5. Protein-N(pai)-phosphohistidine:sugar N(pai)-phosphotransferase, EC 2.7.1.69
   Ursin + Protein N-pros-phosphohistidine <-> Arbutin-6P + Protein histidine  (cytosol)
   Genes: aat:D11S_0975

6. RXN-6182, EC 5.3.1.9
   6-O-phosphonato-alpha-D-glucopyranose <-> 6-O-phosphonato-beta-D-fructofuranose  (cytosol)
   Genes: aat:D11S_0990

7. 6-phosphofructokinase, EC 2.7.1.11
   6-O-phosphonato-beta-D-fructofuranose + ATP <-> ADP + H+ + 1,6-di-O-phosphonato-beta-D-fructofuranose  (cytosol)
   Genes: aao:ANH9381_0141

8. 1,6-Diphosphofructose aldolase, EC 4.1.2.13
   1,6-di-O-phosphonato-beta-D-fructofuranose <-> Glycerone-phosphate + Glyceraldehyde3-phosphate  (cytosol)
   Genes: aat:D11S_0357 or dov:DSCO28_33870

9. Triosephosphate Isomerase, EC 5.3.1.1
   Glyceraldehyde3-phosphate <-> Glycerone-phosphate  (cytosol)
   Genes: aao:ANH9381_0285

10. 3-phosphoglyceraldehyde dehydrogenase, EC 1.2.1.12, 1.2.1.59
   NAD + Phosphate + Glyceraldehyde3-phosphate <-> NADH + H+ + 1,3-Bisphospho-D-glycerate  (cytosol)
   Genes: aao:ANH9381_1814

11. 3-PGK, EC 2.7.2.3
   ATP + 3-Phosphoglycerate <-> 1,3-Bisphospho-D-glycerate + ADP  (cytosol)
   Genes: aao:ANH9381_0676 or dsd:GD606_04755

12. D-fructose 1,6-diphosphatase, EC 3.1.3.11
   H2O + 1,6-di-O-phosphonato-beta-D-fructofuranose <-> Phosphate + 6-O-phosphonato-beta-D-fructofuranose  (cytosol)
   Genes: aat:D11S_1911 or aao:ANH9381_0634

13. 2-Phospho-D-glycerate 2,3-phosphomutase, EC 5.4.2.1, 5.4.2.11, 5.4.2.12
   3-Phosphoglycerate <-> 2-Phospho-D-glycerate  (cytosol)
   Genes: aah:CF65_00453

14. 14-3-2-protein, EC 4.2.1.11
   2-Phospho-D-glycerate <-> H2O + Phosphoenolpyruvate  (cytosol)
   Genes: aat:D11S_0646

15. ATP:oxaloacetate carboxy-lyase (transphosphorylating), EC 4.1.1.49
   ATP + Oxaloacetate <-> ADP + CO2 + Phosphoenolpyruvate  (cytosol)
   Genes: aao:ANH9381_1020

16. ATP:pyruvate 2-O-phosphotransferase, EC 2.7.1.40
   ADP + Phosphoenolpyruvate + H+ <-> ATP + Pyruvate  (cytosol)
   Genes: aan:D7S_00021

17. pyruvate dehydrogenase E1 component alpha subunit, EC 1.2.4.1, 2.2.1.6, 4.1.1.1
   Pyruvate + TPP + H+ -> CO2 + 2-Hydroxyethyl-ThPP  (cytosol)
   Genes: aao:ANH9381_0682 or aao:ANH9381_1577

18. 2-(alpha-Hydroxyethyl)thiamine diphosphate:lipoamide, EC 1.2.4.1
   Lipoamide + 2-Hydroxyethyl-ThPP <-> TPP + S-Acetyldihydrolipoamide  (cytosol)
   Genes: aao:ANH9381_1577

19. DIHYDLIPACETRANS-RXN, EC 2.3.1.12
   Acetyl-CoA + Dihydrolipoamide <-> CoA + S-Acetyldihydrolipoamide  (cytosol)
   Genes: aah:CF65_01986

20. pyruvate synthase, EC 1.2.7.-, 1.2.7.1
   CoA + Pyruvate + 2 Oxidizedferredoxin <-> CO2 + Acetyl-CoA + H+ + 2 Reducedferredoxin  (cytosol)
   Genes: mta:Moth_1923

21. Aldose 1-epimerase, EC 5.1.3.3
   D-Glucose <-> beta-D-Glucose  (cytosol)
   Genes: aao:ANH9381_1176

22. Glucokinase, EC 2.7.1.1, 2.7.1.2
   beta-D-Glucose + ATP <-> ADP + H+ + beta-D-Glucose 6-phosphate  (cytosol)
   Genes: tki:TKV_c10940 or buz:AYM40_03890 or mnr:ACZ75_24340 or toc:Toce_1809

23. Glucose-6-Phosphate Isomerase, EC 5.1.3.15, 5.3.1.9
   D-glucose-6-phosphate <-> beta-D-Glucose 6-phosphate  (cytosol)
   Genes: aat:D11S_1682 or xsa:SB85_13350 or aat:D11S_0990

24. Glucose-6-Phosphate Isomerase, EC 5.3.1.9
   beta-D-Glucose 6-phosphate <-> D-fructose-6-phosphate  (cytosol)
   Genes: aat:D11S_0990

25. Enzyme N6-(Dihydrolipoyl)Lysine:Nad+ Oxidoreductase; Dihydrolipoyl Dehydrogenase, EC 1.8.1.4
   NAD + Dihydrolipoamide-E <-> NADH + H+ + Enzyme N6-(lipoyl)lysine  (cytosol)
   Genes: aah:CF65_01988

26. Phosphoglucomutase, EC 5.4.2.2, 5.4.2.5
   Glucose-1-phosphate <-> D-glucose-6-phosphate  (cytosol)
   Genes: salx:SALLE_v1c03860